Glyoxylate Metabolism in Escherichia coli str. K-12 substr. MG1655
Subsystem of iJO1366TRFBA (opencobra/cobratoolbox), a genome-scale metabolic model of Escherichia coli str. K-12 substr. MG1655. It holds 6 reactions.
The model file names no subsystems; reactions are grouped by the subsystem or pathway that their identifiers have in BiGG, VMH, KEGG or MetaCyc, so a group may be only a fragment of its pathway.

1. Glyoxalate carboligase, EC 4.1.1.47
   2 Glyoxylate + H+ -> 2-Hydroxy-3-oxopropanoate + CO2  (cytosol)

2. Glycerate kinase, EC 2.7.1.31
   ATP C10H12N5O13P3 + (R)-Glycerate -> 3-Phospho-D-glycerate + ADP C10H12N5O10P2 + H+  (cytosol)

3. Glycolate dehydrogenase (NAD), EC 1.1.1.26, 1.1.1.29, 1.1.1.79
   Glyoxylate + H+ + NADH -> Glycolate C2H3O3 + NAD+  (cytosol)

4. Glycolate dehydrogenase (NAD), EC 1.1.1.26, 1.1.1.29, 1.1.1.79
   Glyoxylate + H+ + NADH -> Glycolate C2H3O3 + NAD+  (cytosol)

5. Glycolate dehydrogenase (NADP), EC 1.1.1.79
   Glyoxylate + H+ + NADPH -> Glycolate C2H3O3 + NADP+  (cytosol)

6. Glycolate dehydrogenase (NADP), EC 1.1.1.79
   Glyoxylate + H+ + NADPH -> Glycolate C2H3O3 + NADP+  (cytosol)